A KEGG organism pathway
Organism: Sporosarcina sp. PTS2304 (Prokaryotes > Bacteria > Bacilli > Sporosarcina)
Projected from a reference pathway through KEGG orthologs, so not all of it need apply to this organism.
Only part of this genome's gene assignments is listed here.

Reactions:
- 2-Carboxy-2,5-dihydro-5-oxofuran-2-acetate => 2-Oxo-2,3-dihydrofuran-5-acetate. 2-Carboxy-2,5-dihydro-5-oxofuran-2-acetate <=> 2-Oxo-2,3-dihydrofuran-5-acetate + CO2 (R03470, EC 4.1.1.44). Catalysed by 4-carboxymuconolactone decarboxylase: DV702_06790, DV702_11055.
- 1-Hydroxymethylnaphthalene => 1-Naphthaldehyde. 1-Hydroxymethylnaphthalene + NAD+ <=> 1-Naphthaldehyde + NADH + H+ (R06917, EC 1.1.1.1). Catalysed by S-(hydroxymethyl)glutathione dehydrogenase / alcohol dehydrogenase: DV702_13485; alcohol dehydrogenase, propanol-preferring: DV702_04815.
- (2-Naphthyl)methanol => 2-Naphthaldehyde. (2-Naphthyl)methanol + NAD+ <=> 2-Naphthaldehyde + NADH + H+ (R06927, EC 1.1.1.1). Catalysed by S-(hydroxymethyl)glutathione dehydrogenase / alcohol dehydrogenase: DV702_13485; alcohol dehydrogenase, propanol-preferring: DV702_04815.

Name of this pathway: Degradation of aromatic compounds - Sporosarcina sp. PTS2304
KEGG pathway spos01220
Class: Pathway map

Microorganisms are known to be capable of degrading diverse chemical substances including man-made chemicals in the environment that are mostly aromatic compounds. This diagram illustrates combination patterns of reaction modules for biodegradation of aromatic compounds, consisting of three main types of ring dihydroxylation modules, followed by meta- or ortho-cleavage modules, together with an optional preprocessing module for converting methyl group to carboxyl group on the aromatic ring.
